Cardiolipin Biosynthesis CL(i-14:0/18:2(9Z,11Z)/18:2(9Z,11Z)/21:0) (PW243991)

Organism: Homo sapiens
Category: Metabolic

Summary
Cardiolipin (CL) is an important component of the inner mitochondrial membrane where it constitutes about 20% of the total lipid composition. It is essential for the optimal function of numerous enzymes that are involved in mitochondrial energy metabolism (Wikipedia). Cardiolipin biosynthesis occurs mainly in the mitochondria, but there also exists an alternative synthesis route for CDP-diacylglycerol that takes place in the endoplasmic reticulum. This second route may supplement this pathway. All membrane-localized enzymes are coloured dark green in the image. First, dihydroxyacetone phosphate (or glycerone phosphate) from glycolysis is used by the cytosolic enzyme glycerol-3-phosphate dehydrogenase [NAD(+)] to synthesize sn-glycerol 3-phosphate. Second, the mitochondrial outer membrane enzyme glycerol-3-phosphate acyltransferase esterifies an acyl-group to the sn-1 position of sn-glycerol 3-phosphate to form 1-acyl-sn-glycerol 3-phosphate (lysophosphatidic acid or LPA). Third, the enzyme 1-acyl-sn-glycerol-3-phosphate acyltransferase converts LPA into phosphatidic acid (PA or 1,2-diacyl-sn-glycerol 3-phosphate) by esterifying an acyl-group to the sn-2 position of the glycerol backbone. PA is then transferred to the inner mitochondrial membrane to continue cardiolipin synthesis. Fourth, magnesium-dependent phosphatidate cytidylyltransferase catalyzes the conversion of PA into CDP-diacylglycerol. Fifth, CDP-diacylglycerol--glycerol-3-phosphate 3-phosphatidyltransferase synthesizes phosphatidylglycerophosphate (PGP). Sixth, phosphatidylglycerophosphatase and protein-tyrosine phosphatase dephosphorylates PGP to form phosphatidylglycerol (PG). Last, cardiolipin synthase catalyzes the synthesis of cardiolipin by transferring a phosphatidyl group from a second CDP-diacylglycerol to PG. It requires a divalent metal cation cofactor.

Proteins
Glycerol-3-phosphate dehydrogenase [NAD(+)], cytoplasmic (GPD1, P21695); 1-Acyl-sn-glycerol-3-phosphate acyltransferase epsilon (AGPAT5, Q9NUQ2); Phosphatidate cytidylyltransferase 2 (CDS2, O95674); CDP-diacylglycerol--glycerol-3-phosphate 3-phosphatidyltransferase, mitochondrial (PGS1, Q32NB8); Phosphatidylglycerophosphatase and protein-tyrosine phosphatase 1 (PTPMT1, Q8WUK0); Cardiolipin synthase (CRLS1, Q9UJA2); Glycerol-3-phosphate acyltransferase

Genes in the diagram
GPAM

Metabolites
(9Z,11Z)-Octadecadienoyl-CoA; CDP-DG(i-14:0/18:2(9Z,11Z)); Coenzyme A; Cytidine monophosphate; Cytidine triphosphate; Dihydroxyacetone phosphate; Glycerol 3-phosphate; Hydrogen Ion; Isotetradecanoyl-CoA; LysoPA(i-14:0/0:0); NAD; NADH; PG(16:0/16:0); Phosphate; Pyrophosphate; Water

Reactions among these elements
1. Dihydroxyacetone phosphate + NADH => Glycerol 3-phosphate + NAD; catalyst: Glycerol-3-phosphate dehydrogenase [NAD(+)], cytoplasmic (GPD1)
2. Isotetradecanoyl-CoA + Glycerol 3-phosphate => Coenzyme A + LysoPA(i-14:0/0:0); catalyst: Glycerol-3-phosphate acyltransferase (GPAM)

References
PMID 16678169, PMID 21173190, PMID 22409430, PMID 18238778